Biosynthesis of amino acids - Synechococcus sp. CBW1002
KEGG pathway synz01230
Organism: Synechococcus sp. CBW1002 (Prokaryotes > Bacteria > Cyanobacteriota > Synechococcus)
Derived from the reference map by orthology, which does not show that the pathway is active here.
Only part of this genome's gene assignments is listed here.
Class: Pathway map

[Valine/isoleucine biosynthesis, pyruvate => valine / 2-oxobutanoate => isoleucine (module M00019, complete in this genome)]
1) Pyruvate => (S)-2-Acetolactate. (S)-2-Acetolactate + CO2 <=> 2 Pyruvate (R00226, EC 2.2.1.6). Catalysed by acetolactate synthase I/II/III large subunit: ilvB (H8F24_00250), alsS (H8F24_13145); acetolactate synthase I/III small subunit: ilvN (H8F24_13330).
2) (S)-2-Acetolactate <=> 3-Hydroxy-3-methyl-2-oxobutanoic acid (R05071, EC 1.1.1.86). Catalysed by ketol-acid reductoisomerase: ilvC (H8F24_09970).
3) 3-Hydroxy-3-methyl-2-oxobutanoic acid => (R)-2,3-Dihydroxy-3-methylbutanoate. (R)-2,3-Dihydroxy-3-methylbutanoate + NADP+ <=> 3-Hydroxy-3-methyl-2-oxobutanoic acid + NADPH + H+ (R04440, EC 1.1.1.86). Catalysed by ketol-acid reductoisomerase: ilvC.
* Alternative to steps 2-3: (S)-2-Acetolactate => (R)-2,3-Dihydroxy-3-methylbutanoate. (R)-2,3-Dihydroxy-3-methylbutanoate + NADP+ <=> (S)-2-Acetolactate + NADPH + H+ (R04439, EC 1.1.1.86). Catalysed by ketol-acid reductoisomerase: ilvC.
4) (R)-2,3-Dihydroxy-3-methylbutanoate => 3-Methyl-2-oxobutanoic acid. (R)-2,3-Dihydroxy-3-methylbutanoate <=> 3-Methyl-2-oxobutanoic acid + H2O (R04441, EC 4.2.1.9). Catalysed by dihydroxy-acid dehydratase: ilvD (H8F24_15750).
5) 3-Methyl-2-oxobutanoic acid <=> L-Valine. Reaction R01214.
6) New starting compound: 2-Oxobutanoate => (S)-2-Aceto-2-hydroxybutanoate. Pyruvate + 2-Oxobutanoate <=> (S)-2-Aceto-2-hydroxybutanoate + CO2 (R08648, EC 2.2.1.6). Catalysed by acetolactate synthase I/II/III large subunit: ilvB, alsS; acetolactate synthase I/III small subunit: ilvN.
7) (S)-2-Aceto-2-hydroxybutanoate <=> (R)-3-Hydroxy-3-methyl-2-oxopentanoate (R05069, EC 1.1.1.86). Catalysed by ketol-acid reductoisomerase: ilvC.
8) (R)-3-Hydroxy-3-methyl-2-oxopentanoate => (R)-2,3-Dihydroxy-3-methylpentanoate. (R)-2,3-Dihydroxy-3-methylpentanoate + NADP+ <=> (R)-3-Hydroxy-3-methyl-2-oxopentanoate + NADPH + H+ (R05068, EC 1.1.1.86). Catalysed by ketol-acid reductoisomerase: ilvC.
9) (R)-2,3-Dihydroxy-3-methylpentanoate => (S)-3-Methyl-2-oxopentanoic acid. (R)-2,3-Dihydroxy-3-methylpentanoate <=> (S)-3-Methyl-2-oxopentanoic acid + H2O (R05070, EC 4.2.1.9). Catalysed by dihydroxy-acid dehydratase: ilvD.
10) (S)-3-Methyl-2-oxopentanoic acid <=> L-Isoleucine. Reaction R02199.

[Lysine biosynthesis, DAP aminotransferase pathway, aspartate => lysine (module M00527, complete in this genome)]
1) L-Aspartate => 4-Phospho-L-aspartate. ATP + L-Aspartate <=> ADP + 4-Phospho-L-aspartate (R00480, EC 2.7.2.4). Catalysed by aspartate kinase: H8F24_06580.
2) 4-Phospho-L-aspartate => L-Aspartate 4-semialdehyde. Reaction R02291.
3) L-Aspartate 4-semialdehyde => (2S,4S)-4-Hydroxy-2,3,4,5-tetrahydrodipicolinate. L-Aspartate 4-semialdehyde + Pyruvate <=> (2S,4S)-4-Hydroxy-2,3,4,5-tetrahydrodipicolinate + H2O (R10147, EC 4.3.3.7). Catalysed by 4-hydroxy-tetrahydrodipicolinate synthase: dapA (H8F24_06620).
4) (2S,4S)-4-Hydroxy-2,3,4,5-tetrahydrodipicolinate => 2,3,4,5-Tetrahydrodipicolinate. Reaction R04198 or R04199.
5) 2,3,4,5-Tetrahydrodipicolinate => LL-2,6-Diaminoheptanedioate. Reaction R07613.
6) LL-2,6-Diaminoheptanedioate <=> meso-2,6-Diaminoheptanedioate (R02735, EC 5.1.1.7). Catalysed by diaminopimelate epimerase: H8F24_16345.
7) meso-2,6-Diaminoheptanedioate => L-Lysine. meso-2,6-Diaminoheptanedioate <=> L-Lysine + CO2 (R00451, EC 4.1.1.20). Catalysed by diaminopimelate decarboxylase: lysA (H8F24_12830).

[Pentose phosphate pathway, non-oxidative phase, fructose-6P => ribose-5P (module M00007, complete in this genome)]
1) D-Fructose 6-phosphate + D-Glyceraldehyde 3-phosphate <=> D-Erythrose 4-phosphate + D-Xylulose 5-phosphate (R01067, EC 2.2.1.1). Catalysed by transketolase: tkt (H8F24_04495).
2) D-Erythrose 4-phosphate + D-Fructose 6-phosphate <=> Sedoheptulose 7-phosphate + D-Glyceraldehyde 3-phosphate. Reaction R08575.
3) Sedoheptulose 7-phosphate + D-Glyceraldehyde 3-phosphate <=> D-Ribose 5-phosphate + D-Xylulose 5-phosphate (R01641, EC 2.2.1.1). Catalysed by transketolase: tkt.
4) D-Xylulose 5-phosphate <=> D-Ribulose 5-phosphate. Reaction R01529.
5) D-Ribulose 5-phosphate <=> D-Ribose 5-phosphate. D-Ribose 5-phosphate <=> D-Ribulose 5-phosphate (R01056, EC 5.3.1.6). Catalysed by ribose 5-phosphate isomerase A: rpiA (H8F24_01230).

[Proline biosynthesis, glutamate => proline (module M00015, complete in this genome)]
1) L-Glutamate => L-Glutamyl 5-phosphate. ATP + L-Glutamate <=> ADP + L-Glutamyl 5-phosphate (R00239, EC 2.7.2.11). Catalysed by glutamate 5-kinase: proB (H8F24_17175).
2) L-Glutamyl 5-phosphate => L-Glutamate 5-semialdehyde. Reaction R03313.
3) L-Glutamate 5-semialdehyde => (S)-1-Pyrroline-5-carboxylate. L-Glutamate 5-semialdehyde <=> (S)-1-Pyrroline-5-carboxylate + H2O (R03314). Non-enzymatic.
4) (S)-1-Pyrroline-5-carboxylate => L-Proline. L-Proline + NADP+ <=> (S)-1-Pyrroline-5-carboxylate + NADPH + H+ (R01251, EC 1.5.1.2). Catalysed by pyrroline-5-carboxylate reductase: proC (H8F24_13090).

[Histidine biosynthesis, PRPP => histidine (module M00026, partly present)]
1) 5-Phospho-alpha-D-ribose 1-diphosphate => 1-(5-Phospho-D-ribosyl)-ATP. Reaction R01071.
2) 1-(5-Phospho-D-ribosyl)-ATP => Phosphoribosyl-AMP. 1-(5-Phospho-D-ribosyl)-ATP + H2O <=> Phosphoribosyl-AMP + Diphosphate (R04035, EC 3.6.1.31). Catalysed by phosphoribosyl-AMP cyclohydrolase / phosphoribosyl-ATP pyrophosphohydrolase: H8F24_17955.
3) Phosphoribosyl-AMP => 5-(5-Phospho-D-ribosylaminoformimino)-1-(5-phosphoribosyl)-imidazole-4-carboxamide. Phosphoribosyl-AMP + H2O <=> 5-(5-Phospho-D-ribosylaminoformimino)-1-(5-phosphoribosyl)-imidazole-4-carboxamide (R04037, EC 3.5.4.19). Catalysed by phosphoribosyl-AMP cyclohydrolase / phosphoribosyl-ATP pyrophosphohydrolase: H8F24_17955.
4) 5-(5-Phospho-D-ribosylaminoformimino)-1-(5-phosphoribosyl)-imidazole-4-carboxamide <=> N-(5'-Phospho-D-1'-ribulosylformimino)-5-amino-1-(5''-phospho-D-ribosyl)-4-imidazolecarboxamide (R04640, EC 5.3.1.16). Catalysed by phosphoribosylformimino-5-aminoimidazole carboxamide ribotide isomerase: hisA (H8F24_17240).
5) N-(5'-Phospho-D-1'-ribulosylformimino)-5-amino-1-(5''-phospho-D-ribosyl)-4-imidazolecarboxamide => D-erythro-1-(Imidazol-4-yl)glycerol 3-phosphate. N-(5'-Phospho-D-1'-ribulosylformimino)-5-amino-1-(5''-phospho-D-ribosyl)-4-imidazolecarboxamide + L-Glutamine <=> D-erythro-1-(Imidazol-4-yl)glycerol 3-phosphate + 1-(5'-Phosphoribosyl)-5-amino-4-imidazolecarboxamide + L-Glutamate (R04558, EC 4.3.2.10). Catalysed by imidazole glycerol-phosphate synthase subunit HisF: hisF (H8F24_11890); imidazole glycerol-phosphate synthase subunit HisH: hisH (H8F24_11170).
6) D-erythro-1-(Imidazol-4-yl)glycerol 3-phosphate => 3-(Imidazol-4-yl)-2-oxopropyl phosphate. D-erythro-1-(Imidazol-4-yl)glycerol 3-phosphate <=> 3-(Imidazol-4-yl)-2-oxopropyl phosphate + H2O (R03457, EC 4.2.1.19). Catalysed by imidazoleglycerol-phosphate dehydratase: hisB (H8F24_04940).
7) 3-(Imidazol-4-yl)-2-oxopropyl phosphate => L-Histidinol phosphate. Reaction R03243.
8) L-Histidinol phosphate => L-Histidinol. Reaction R03013.
9) L-Histidinol => L-Histidinal. L-Histidinol + NAD+ <=> L-Histidinal + NADH + H+ (R03012, EC 1.1.1.23). Catalysed by histidinol dehydrogenase: hisD (H8F24_01225).
10) L-Histidinal => L-Histidine. L-Histidinal + H2O + NAD+ <=> L-Histidine + NADH + H+ (R01163, EC 1.1.1.23). Catalysed by histidinol dehydrogenase: hisD.

[Phenylalanine biosynthesis, chorismate => phenylpyruvate => phenylalanine (module M00024, partly present)]
1) Chorismate <=> Prephenate (R01715, EC 5.4.99.5). Catalysed by chorismate mutase: aroH (H8F24_10215).
2) Prephenate => Phenylpyruvate. Prephenate <=> Phenylpyruvate + H2O + CO2 (R01373, EC 4.2.1.51). Catalysed by prephenate dehydratase: pheA (H8F24_08080).
3) Phenylpyruvate => L-Phenylalanine. Reaction R00694.

[Arginine biosynthesis, ornithine => arginine (module M00844, partly present)]
1) Carbamoyl phosphate + L-Ornithine => L-Citrulline. Carbamoyl phosphate + L-Ornithine <=> Orthophosphate + L-Citrulline (R01398, EC 2.1.3.3). Catalysed by ornithine carbamoyltransferase: argF (H8F24_10630).
2) L-Citrulline + L-Aspartate => N-(L-Arginino)succinate. Reaction R01954.
3) N-(L-Arginino)succinate => L-Arginine + Fumarate. N-(L-Arginino)succinate <=> Fumarate + L-Arginine (R01086, EC 4.3.2.1). Catalysed by argininosuccinate lyase: argH (H8F24_05325).

[Further reactions]
* N-Succinyl-2-L-amino-6-oxoheptanedioate => N-Succinyl-LL-2,6-diaminoheptanedioate. N-Succinyl-LL-2,6-diaminoheptanedioate + 2-Oxoglutarate <=> N-Succinyl-2-L-amino-6-oxoheptanedioate + L-Glutamate (R04475, EC 2.6.1.17). Catalysed by acetylornithine/N-succinyldiaminopimelate aminotransferase: H8F24_10085.
* L-Homocysteine => L-Methionine. 5-Methyltetrahydrofolate + L-Homocysteine <=> Tetrahydrofolate + L-Methionine (R00946, EC 2.1.1.13). Catalysed by 5-methyltetrahydrofolate--homocysteine methyltransferase: metH (H8F24_16230).
* N-Acetyl-L-glutamate => N-Acetyl-L-glutamate 5-phosphate. ATP + N-Acetyl-L-glutamate <=> ADP + N-Acetyl-L-glutamate 5-phosphate (R02649, EC 2.7.2.8). Catalysed by acetylglutamate kinase: argB (H8F24_00410).
* N-Acetyl-L-glutamate 5-semialdehyde => N-Acetylornithine. N-Acetylornithine + 2-Oxoglutarate <=> N-Acetyl-L-glutamate 5-semialdehyde + L-Glutamate (R02283, EC 2.6.1.11). Catalysed by acetylornithine/N-succinyldiaminopimelate aminotransferase: H8F24_10085.
* 3-Dehydroquinate => 3-Dehydroshikimate. 3-Dehydroquinate <=> 3-Dehydroshikimate + H2O (R03084, EC 4.2.1.10). Catalysed by 3-dehydroquinate dehydratase II: aroQ (H8F24_13190).
* Shikimate 3-phosphate => 5-O-(1-Carboxyvinyl)-3-phosphoshikimate. Phosphoenolpyruvate + Shikimate 3-phosphate <=> Orthophosphate + 5-O-(1-Carboxyvinyl)-3-phosphoshikimate (R03460, EC 2.5.1.19). Catalysed by 3-phosphoshikimate 1-carboxyvinyltransferase: aroA (H8F24_15095).
* 5-O-(1-Carboxyvinyl)-3-phosphoshikimate => Chorismate. 5-O-(1-Carboxyvinyl)-3-phosphoshikimate <=> Chorismate + Orthophosphate (R01714, EC 4.2.3.5). Catalysed by chorismate synthase: aroC (H8F24_07965).
* D-Glyceraldehyde 3-phosphate <=> 3-Phospho-D-glyceroyl phosphate. D-Glyceraldehyde 3-phosphate + Orthophosphate + NAD+ <=> 3-Phospho-D-glyceroyl phosphate + NADH + H+ (R01061, EC 1.2.1.12). Catalysed by glyceraldehyde 3-phosphate dehydrogenase (phosphorylating): gap (H8F24_03715).
* 2-Phospho-D-glycerate <=> Phosphoenolpyruvate. 2-Phospho-D-glycerate <=> Phosphoenolpyruvate + H2O (R00658, EC 4.2.1.11). Catalysed by enolase 1/2/3: eno (H8F24_03210).
* Phosphoenolpyruvate => Pyruvate. ATP + Pyruvate <=> ADP + Phosphoenolpyruvate (R00200, EC 2.7.1.40). Catalysed by pyruvate kinase: pyk (H8F24_16560).
* L-Threonine => 2-Oxobutanoate. L-Threonine <=> 2-Oxobutanoate + Ammonia (R00996, EC 4.3.1.19). Catalysed by threonine dehydratase: ilvA (H8F24_16530).
* 1-(2-Carboxyphenylamino)-1-deoxy-D-ribulose 5-phosphate => Indoleglycerol phosphate. 1-(2-Carboxyphenylamino)-1-deoxy-D-ribulose 5-phosphate <=> Indoleglycerol phosphate + CO2 + H2O (R03508, EC 4.1.1.48). Catalysed by indole-3-glycerol phosphate synthase: trpC (H8F24_10120).
* O-Phospho-L-homoserine => L-Threonine. O-Phospho-L-homoserine + H2O <=> L-Threonine + Orthophosphate (R01466, EC 4.2.3.1). Catalysed by threonine synthase: H8F24_05390.
* D-Fructose 1,6-bisphosphate <=> D-Glyceraldehyde 3-phosphate. D-Fructose 1,6-bisphosphate <=> Glycerone phosphate + D-Glyceraldehyde 3-phosphate (R01068, EC 4.1.2.13). Catalysed by fructose-bisphosphate aldolase, class I: H8F24_16870; fructose-bisphosphate aldolase, class II: fba (H8F24_17130).
* (R)-2-Methylmalate => 2-Methylmaleate. (R)-2-Methylmalate <=> 2-Methylmaleate + H2O (R03896, EC 4.2.1.35). Catalysed by 3-isopropylmalate/(R)-2-methylmalate dehydratase large subunit: leuC (H8F24_07670).
* 2-Methylmaleate => D-erythro-3-Methylmalate. 2-Methylmaleate + H2O <=> D-erythro-3-Methylmalate (R03898, EC 4.2.1.35). Catalysed by 3-isopropylmalate/(R)-2-methylmalate dehydratase large subunit: leuC.
* D-erythro-3-Methylmalate => 2-Oxobutanoate. 2-Oxobutanoate + CO2 + NADH + H+ <=> D-erythro-3-Methylmalate + NAD+ (R00994, EC 1.1.1.85). Catalysed by 3-isopropylmalate dehydrogenase: leuB (H8F24_17165).
* Citrate <=> Isocitrate (R01324, EC 4.2.1.3). Catalysed by aconitate hydratase 2 / 2-methylisocitrate dehydratase: acnB (H8F24_05590).
* L-Arogenate => L-Phenylalanine. L-Arogenate <=> L-Phenylalanine + H2O + CO2 (R00691, EC 4.2.1.51). Catalysed by prephenate dehydratase: pheA.
* L-Serine => O-Acetyl-L-serine. L-Serine + Acetyl-CoA <=> O-Acetyl-L-serine + CoA (R00586, EC 2.3.1.30). Catalysed by serine O-acetyltransferase: cysE (H8F24_06410).
* alpha-Isopropylmalate => (2R,3S)-3-Isopropylmalate. (2R,3S)-3-Isopropylmalate <=> alpha-Isopropylmalate (R10170, EC 4.2.1.33). Catalysed by 3-isopropylmalate/(R)-2-methylmalate dehydratase large subunit: leuC.
* (2R,3S)-3-Isopropylmalate => 4-Methyl-2-oxopentanoate. (2R,3S)-3-Isopropylmalate + NAD+ <=> 4-Methyl-2-oxopentanoate + CO2 + NADH + H+ (R10052, EC 1.1.1.85). Catalysed by 3-isopropylmalate dehydrogenase: leuB.
* L-Aspartate => L-Asparagine. ATP + L-Aspartate + L-Glutamine + H2O <=> AMP + Diphosphate + L-Asparagine + L-Glutamate (R00578, EC 6.3.5.4). Catalysed by asparagine synthase (glutamine-hydrolysing): asnB (H8F24_13660), asnB (H8F24_13990).
* L-Glutamate => L-Glutamine. ATP + L-Glutamate + Ammonia <=> ADP + Orthophosphate + L-Glutamine (R00253, EC 6.3.1.2). Catalysed by glutamine synthetase: H8F24_06340, glnT (H8F24_18170).
* L-Serine => Pyruvate. L-Serine <=> Pyruvate + Ammonia (R00220, EC 4.3.1.19). Catalysed by threonine dehydratase: ilvA.
* (S)-1-Pyrroline-5-carboxylate => L-Proline. L-Proline + NAD+ <=> (S)-1-Pyrroline-5-carboxylate + NADH + H+ (R01248, EC 1.5.1.2). Catalysed by pyrroline-5-carboxylate reductase: proC.
* L-Histidinol => L-Histidine. L-Histidinol + 2 NAD+ + H2O <=> L-Histidine + 2 NADH + 2 H+ (R01158, EC 1.1.1.23). Catalysed by histidinol dehydrogenase: hisD.

[Modules complete in this genome]
* Lysine biosynthesis, DAP aminotransferase pathway, aspartate => lysine (M00527)
* Valine/isoleucine biosynthesis, pyruvate => valine / 2-oxobutanoate => isoleucine (M00019)
* Cysteine biosynthesis, serine => cysteine (M00021)
* Ornithine biosynthesis, glutamate => ornithine (M00028)
* Citrate cycle, first carbon oxidation, oxaloacetate => 2-oxoglutarate (M00010)
* Glycolysis, core module involving three-carbon compounds (M00002)
* Pentose phosphate pathway, non-oxidative phase, fructose-6P => ribose-5P (M00007)
* Proline biosynthesis, glutamate => proline (M00015)
* Isoleucine biosynthesis, threonine => 2-oxobutanoate => isoleucine (M00570)
* Leucine biosynthesis, 2-oxoisovalerate => 2-oxoisocaproate (M00432)
